Styrene degradation in Aeromonas veronii
Subsystem of 654.213 (emmamglass/ProbioticsAndWomensHealth), a genome-scale metabolic model of Aeromonas veronii. It holds 3 reactions and 6 genes.
The model file names no subsystems; reactions are grouped by the subsystem or pathway that their identifiers have in BiGG, VMH, KEGG or MetaCyc, so a group may be only a fragment of its pathway.
The model names genes by KEGG entries, such as mvq:MYVA_1393. These are probably homologs, not this organism's own genes.

- Acrylamide + H2O -> Acrylate + NH3 in the cytosol. Acrylamidase (EC 3.5.1.4), encoded by mvq:MYVA_1393 or avo:AMS64_05175 or lagg:B0E33_10030 or vei:Veis_0353.
- 3-Vinylcatechol + O2 -> 2-Hydroxy-6-oxoocta-2,4,7-trienoate + H+ in the cytosol. rxn03704 (EC 1.13.11.2), encoded by rxy:Rxyl_1794.
- NH3 + PACT -> Benzyl cyanide + 2 H2O + H+ in the cytosol. NIT2 (NITRILASE 2) (EC 3.5.5.1), encoded by dar:Daro_3329.